# Butanoate metabolism - Streptococcus equi subsp. zooepidemicus ATCC 35246
KEGG pathway sezo00650
Organism: Streptococcus equi subsp. zooepidemicus ATCC 35246 (Prokaryotes > Bacteria > Bacilli > Streptococcus)
Projected from a reference pathway through KEGG orthologs, so not all of it need apply to this organism.
Class: Metabolism > Carbohydrate metabolism

[Ketone body biosynthesis, acetyl-CoA => acetoacetate/3-hydroxybutyrate/acetone (module M00088, partly present)]
(1) Acetyl-CoA <=> Acetoacetyl-CoA. 2 Acetyl-CoA <=> CoA + Acetoacetyl-CoA (R00238, EC 2.3.1.9). Catalysed by acetyl-CoA C-acetyltransferase: SeseC_01800, atoB (SeseC_01935).
(2) Acetoacetyl-CoA + Acetyl-CoA => (S)-3-Hydroxy-3-methylglutaryl-CoA. (S)-3-Hydroxy-3-methylglutaryl-CoA + CoA <=> Acetyl-CoA + H2O + Acetoacetyl-CoA (R01978, EC 2.3.3.10). Catalysed by hydroxymethylglutaryl-CoA synthase: pksG (SeseC_01421).
(3) (S)-3-Hydroxy-3-methylglutaryl-CoA => Acetoacetate + Acetyl-CoA. Reaction R01360. No gene is listed for this step.
(4) Acetoacetate <=> (R)-3-Hydroxybutanoate. (R)-3-Hydroxybutanoate + NAD+ <=> Acetoacetate + NADH + H+ (R01361, EC 1.1.1.30). Catalysed by 3-hydroxybutyrate dehydrogenase: bdh (SeseC_01931).
(5) From the product of step 3: Acetoacetate => Acetone. Reaction R01366. No gene is listed for this step.

[Further reactions]
* Acetoacetyl-CoA <=> Acetoacetate. Acetoacetyl-CoA + Acetate <=> Acetoacetate + Acetyl-CoA (R01359, EC 2.8.3.8). Catalysed by acetate CoA/acetoacetate CoA-transferase alpha subunit: atoD (SeseC_01933); acetate CoA/acetoacetate CoA-transferase beta subunit: scoB (SeseC_01932).
* Propan-2-ol <=> Acetone. Propan-2-ol + NAD+ <=> Acetone + NADH + H+ (R10703, EC 1.1.1.-). Catalysed by alcohol dehydrogenase: adh (SeseC_00053).
* Pyruvate => Acetyl-CoA. Acetyl-CoA + Formate <=> CoA + Pyruvate (R00212, EC 2.3.1.54). Catalysed by formate C-acetyltransferase: pflD (SeseC_00379).
* Butanal => Butanoyl-CoA. Butanal + CoA + NAD+ <=> Butanoyl-CoA + NADH + H+ (R01172, EC 1.2.1.10). Catalysed by acetaldehyde dehydrogenase / alcohol dehydrogenase: adhE (SeseC_00051).
* Butanoyl-CoA <=> Butanoic acid. Butanoyl-CoA + Acetate <=> Butanoic acid + Acetyl-CoA (R01179, EC 2.8.3.8). Catalysed by acetate CoA/acetoacetate CoA-transferase alpha subunit: atoD; acetate CoA/acetoacetate CoA-transferase beta subunit: scoB.
* Glutaconyl-1-CoA => Crotonoyl-CoA. Glutaconyl-1-CoA <=> Crotonoyl-CoA + CO2 (R03028, EC 1.3.8.6, 7.2.4.5). Catalysed by carboxybiotin decarboxylase: oadB (SeseC_01292); glutaconyl-CoA/methylmalonyl-CoA decarboxylase subunit gamma: mmdC (SeseC_01291).
